28133.90 (emmamglass/PATHGENN): Drug metabolism - other enzymes
Organism: Prevotella nigrescens
9 reactions and 9 genes.
The model file names no subsystems; reactions are grouped by the subsystem or pathway that their identifiers have in BiGG, VMH, KEGG or MetaCyc, so a group may be only a fragment of its pathway.
Gene identifiers with a prefix, such as pit:PIN17_A1470, appear to be sequence matches in KEGG and can belong to other species.

- 5-FU + Ribose 1-phosphate -> 5-Fluorouridine + Phosphate in the cytosol. 5-fluorouridine:phosphate alpha-D-ribosyltransferase (EC 2.4.2.3), encoded by pit:PIN17_A1470.
- 5-Fluorouridine + ATP <-> 5-Fluorouridine monophosphate + ADP + H+ in the cytosol. ATP:5-fluorouridine 5'-phosphotransferase (EC 2.7.1.48), encoded by pit:PIN17_A0639 or pit:PIN17_A1417.
- Floxuridine + ATP <-> 5-Fluorodeoxyuridine monophosphate + ADP + H+ in the cytosol. ATP:5-fluorodeoxyuridine 5'-phosphotransferase (EC 2.7.1.21), encoded by pit:PIN17_A1240.
- 6-Methylmercaptopurine + PRPP <-> 6-Methylthioinosine-5'-monophosphate + PPi + H+ in the cytosol. 6-Methylthiopurine 5'-Monophosphate Ribonucleotide:Diphosphate Phospho-D-Ribosyltransferase (EC 2.4.2.8), encoded by pfus:ADJ77_04500.
- Mercaptopurine + PRPP <-> 6-Thioinosine 5'-monophosphate + PPi + H+ in the cytosol. 6-Thioinosine 5'-Monophosphate:Diphosphate Phospho-D-Ribosyltransferase (EC 2.4.2.8), encoded by pfus:ADJ77_04500.
- 6-Thioinosine 5'-monophosphate + H2O + NAD <-> 6-Thioxanthine 5'-monophosphate + NADH + H+ in the cytosol. 6-thioinosine 5'-monophosphate:NAD+ oxidoreductase (EC 1.1.1.205), encoded by pit:PIN17_A0095.
- H2O + ATP + L-Glutamine + 6-Thioxanthine 5'-monophosphate <-> 6-Thioguanosine monophosphate + PPi + AMP + L-Glutamate + 3 H+ in the cytosol. 6-Thioxanthine 5'-Monophosphate:L-Glutamine Amido-Ligase (Amp-Forming) (EC 6.3.5.2), encoded by pit:PIN17_A1297.
- Thioguanine + PRPP <-> PPi + H+ + 6-Thioguanosine monophosphate in the cytosol. 6-Thioguanosine Monophosphate:Diphosphate Phospho-D-Ribosyltransferase (EC 2.4.2.8), encoded by pfus:ADJ77_04500.
- 5'-Deoxy-5-fluorocytidine + H2O + H+ <-> Doxifluridine + NH3 in the cytosol. 5'-deoxy-5-fluorocytidine aminohydrolase (EC 3.5.4.5), encoded by dau:Daud_2046 or pit:PIN17_A0347.